One subsystem of miBC2022_Adlercreutzia_murintestinalis_DSM112345-draft (thh32/MiMiC2), a genome-scale metabolic model of an organism or community that the file does not name: 19 reactions and 4 genes.

1. Glycerol:NAD+ oxidoreductase, EC 1.1.1.21, 1.1.1.139
   NAD + Glycerol <=> H+ + NADH + D-Glyceraldehyde  (cytosol)
   Genes: NODE_10_length_88145_cov_15.528648_11182_11967
   KEGG R01036; MetaNetX MNXR95709

2. (R)-2,3-Dihydroxy-3-methylbutanoate:NADP+ oxidoreductase (isomerizing), EC 1.1.1.86, 1.1.1.89
   NADP + (2R)-2,3-dihydroxy-3-methylbutanoate <=> H+ + NADPH + (2S)-2-hydroxy-2-methyl-3-oxobutanoate  (cytosol)
   Genes: NODE_6_length_107690_cov_14.744919_81431_80451

3. (S)-2-Acetolactate pyruvate-lyase (carboxylating), EC 2.2.1.6, 4.1.3.18
   TPP + (2S)-2-hydroxy-2-methyl-3-oxobutanoate <=> Pyruvate + 2-Hydroxyethyl-ThPP  (cytosol)
   Genes: NODE_6_length_107690_cov_14.744919_83811_82117

4. pyruvate:pyruvate acetaldehydetransferase (decarboxylating), EC 2.2.1.6, 4.1.3.18
   2 Pyruvate + H+ => CO2 + ALCTT  (cytosol)
   Genes: NODE_6_length_107690_cov_14.744919_83811_82117
   KEGG R00006; MetaNetX MNXR106335

5. 2-Acetolactate pyruvate-lyase (carboxylating), EC 2.2.1.6, 4.1.3.18
   ALCTT + TPP <=> Pyruvate + 2-Hydroxyethyl-ThPP  (cytosol)
   Genes: NODE_6_length_107690_cov_14.744919_83811_82117
   KEGG R03050; MetaNetX MNXR107912

6. pyruvate:thiamin diphosphate acetaldehydetransferase (decarboxylating), EC 2.2.1.6, 4.1.3.18
   Pyruvate + H+ + TPP => CO2 + 2-Hydroxyethyl-ThPP  (cytosol)
   Genes: NODE_6_length_107690_cov_14.744919_83811_82117
   KEGG R00014; MetaNetX MNXR102428

7. (S)-2-Aceto-2-hydroxybutanoate pyruvate-lyase (carboxylating), EC 2.2.1.6, 4.1.3.18
   2-Hydroxyethyl-ThPP + 2-Oxobutyrate <=> TPP + 2-Aceto-2-hydroxybutanoate  (cytosol)
   Genes: NODE_6_length_107690_cov_14.744919_83811_82117

8. (S)-2-Aceto-2-hydroxybutanoate:NADP+ oxidoreductase (isomerizing), EC 1.1.1.86, 1.1.1.89
   2-Aceto-2-hydroxybutanoate <=> (R)-3-Hydroxy-3-methyl-2-oxopentanoate  (cytosol)
   Genes: NODE_6_length_107690_cov_14.744919_81431_80451

9. (R)-2,3-Dihydroxy-3-methylpentanoate:NADP+ oxidoreductase (isomerizing), EC 1.1.1.86, 1.1.1.89
   NADP + 2,3-Dihydroxy-3-methylvalerate <=> H+ + NADPH + (R)-3-Hydroxy-3-methyl-2-oxopentanoate  (cytosol)
   Genes: NODE_6_length_107690_cov_14.744919_81431_80451

10. ketol-acid reductoisomerase (2-Acetolactate), EC 1.1.1.86, 1.1.1.89
   H+ + NADPH + 2-Aceto-2-hydroxybutanoate <=> NADP + 2,3-Dihydroxy-3-methylvalerate  (cytosol)
   Genes: NODE_6_length_107690_cov_14.744919_81431_80451

11. (R)-2,3-Dihydroxy-3-methylpentanoate hydro-lyase, EC 4.2.1.9
   2,3-Dihydroxy-3-methylvalerate => H2O + 3MOP  (cytosol)
   Genes: NODE_6_length_107690_cov_14.744919_85580_83922

12. dihydroxy-acid dehydratase (2,3-dihydroxy-3-methylpentanoate), EC 4.2.1.9
   2,3-Dihydroxy-3-methylvalerate => H2O + (R)-2-Oxo-3-methylpentanoate  (cytosol)
   Genes: NODE_6_length_107690_cov_14.744919_85580_83922

13. pyruvate:2-oxobutanoate acetaldehydetransferase (decarboxylating), EC 2.2.1.6, 4.1.3.18
   Pyruvate + H+ + 2-Oxobutyrate => CO2 + 2-Aceto-2-hydroxybutanoate  (cytosol)
   Genes: NODE_6_length_107690_cov_14.744919_83811_82117

14. pyruvate:pyruvate acetaldehydetransferase (decarboxylating), EC 2.2.1.6, 4.1.3.18
   2 Pyruvate + H+ => CO2 + (2S)-2-hydroxy-2-methyl-3-oxobutanoate  (cytosol)
   Genes: NODE_6_length_107690_cov_14.744919_83811_82117

15. (S)-2-Acetolactate methylmutase, EC 1.1.1.86, 1.1.1.89
   (2S)-2-hydroxy-2-methyl-3-oxobutanoate <=> 2-Oxo-3-hydroxyisovalerate  (cytosol)
   Genes: NODE_6_length_107690_cov_14.744919_81431_80451

16. (R)-2,3-Dihydroxy-3-methylbutanoate:NADP+ oxidoreductase (isomerizing), EC 1.1.1.86, 1.1.1.89
   NADP + 2,3-Dihydroxy-isovalerate <=> H+ + NADPH + 2-Oxo-3-hydroxyisovalerate  (cytosol)
   Genes: NODE_6_length_107690_cov_14.744919_81431_80451

17. 2,3-Dihydroxy-3-methylbutanoate:NADP+ oxidoreductase (isomerizing), EC 1.1.1.86, 1.1.1.89
   ALCTT + H+ + NADPH => NADP + 2,3-Dihydroxy-isovalerate  (cytosol)
   Genes: NODE_6_length_107690_cov_14.744919_81431_80451
   KEGG R03051; MetaNetX MNXR107913

18. 2,3-Dihydroxy-3-methylbutanoate hydro-lyase, EC 4.2.1.9
   2,3-Dihydroxy-isovalerate => H2O + 3-Methyl-2-oxobutanoate  (cytosol)
   Genes: NODE_6_length_107690_cov_14.744919_85580_83922
   KEGG R01209; MetaNetX MNXR106867

19. (R)-2,3-Dihydroxy-3-methylbutanoate hydro-lyase, EC 4.2.1.9
   (2R)-2,3-dihydroxy-3-methylbutanoate => H2O + 3-Methyl-2-oxobutanoate  (cytosol)
   Genes: NODE_6_length_107690_cov_14.744919_85580_83922

Genes: NODE_6_length_107690_cov_14.744919_83811_82117, NODE_10_length_88145_cov_15.528648_11182_11967, NODE_6_length_107690_cov_14.744919_85580_83922, NODE_6_length_107690_cov_14.744919_81431_80451

Subsystem: pyruvate fermentation to isobutanol (engineered)